One subsystem of AGORA 1.03 Alistipes indistinctus YIT 12060, a genome-scale metabolic model of Alistipes indistinctus YIT 12060: 5 reactions and 4 genes.

reaction | equation | compartment | EC | gene rule | PMID
3, 4-Dihydroxyphenylethyleneglycol:NAD+ Oxidoreductase | 3,4-Dihydroxymandelaldehyde + H+ + NADH <-> 3,4-Dihydroxyphenylethyleneglycol + NAD+ | cytosol | 1.1.1.1 | g.27472.CDS.1544 | -
Arogenate dehydrogenase (NAD+) | L-Arogenate + NAD+ <-> CO2 + NADH + L-tyrosine | cytosol | - | 742725.3.peg.1357 | -
Tyrosine Transaminase | 2-Oxoglutarate + L-tyrosine <-> 3-(4-hydroxyphenyl)pyruvate + L-glutamate(1-) | cytosol | 2.6.1.1, 2.6.1.5, 2.6.1.57 | 742725.3.peg.418 | -
prephenate dehydrogenase | NAD+ + Prephenate -> 3-(4-hydroxyphenyl)pyruvate + CO2 + NADH | cytosol | 1.3.1.12 | 742725.3.peg.1357 | -
PrephenateNADP+ oxidoreductase(decarboxylating) | NADP+ + Prephenate -> 3-(4-hydroxyphenyl)pyruvate + CO2 + NADPH | cytosol | 1.3.1.13 | g.27472.CDS.1445 | -

Subsystem: Tyrosine metabolism